Valine, leucine and isoleucine degradation - Streptomyces sp. FR-008
KEGG pathway stfr00280
Organism: Streptomyces sp. FR-008 (Prokaryotes > Bacteria > Actinomycetota > Streptomyces)
The steps and any description are KEGG's general ones. This genome's genes are matched to them by orthology.
Only part of this genome's gene assignments is listed here.
Class: Metabolism > Amino acid metabolism

[Reactions]
4-Methyl-2-oxopentanoate + Thiamin diphosphate => 3-Methyl-1-hydroxybutyl-ThPP. 4-Methyl-2-oxopentanoate + Thiamin diphosphate <=> 3-Methyl-1-hydroxybutyl-ThPP + CO2 (R07601, EC 1.2.4.4). Catalysed by 2-oxoisovalerate dehydrogenase E1 component subunit alpha: bkdA (SFR_3648), SFR_3662.
3-Methyl-1-hydroxybutyl-ThPP + Enzyme N6-(lipoyl)lysine <=> [Dihydrolipoyllysine-residue (2-methylpropanoyl)transferase] S-(3-methylbutanoyl)dihydrolipoyllysine + Thiamin diphosphate (R07602, EC 1.2.4.4). Catalysed by 2-oxoisovalerate dehydrogenase E1 component subunit alpha: bkdA, SFR_3662.
3-Methylbutanoyl-CoA => 3-Methylcrotonyl-CoA. 3-Methylbutanoyl-CoA + FAD <=> 3-Methylcrotonyl-CoA + FADH2 (R04095, EC 1.3.8.7). Catalysed by acyl-CoA dehydrogenase: acd (SFR_5995).
Propanoyl-CoA => (S)-Methylmalonyl-CoA. ATP + Propanoyl-CoA + HCO3- <=> ADP + Orthophosphate + (S)-Methylmalonyl-CoA (R01859, EC 6.4.1.3). Catalysed by acetyl-CoA/propionyl-CoA/long-chain acyl-CoA carboxylase, biotin carboxylase, biotin carboxyl carrier protein: SFR_4726; propionyl-CoA/long-chain acyl-CoA carboxylase carboxyl transferase subunit: pccB (SFR_4731).
(R)-Methylmalonyl-CoA <=> Succinyl-CoA (R00833, EC 5.4.99.2). Catalysed by methylmalonyl-CoA mutase: SFR_5479.
3-Methyl-2-oxobutanoic acid + Thiamin diphosphate => 2-Methyl-1-hydroxypropyl-ThPP. 3-Methyl-2-oxobutanoic acid + Thiamin diphosphate <=> 2-Methyl-1-hydroxypropyl-ThPP + CO2 (R07599, EC 1.2.4.4). Catalysed by 2-oxoisovalerate dehydrogenase E1 component subunit alpha: bkdA, SFR_3662.
2-Methyl-1-hydroxypropyl-ThPP + Enzyme N6-(lipoyl)lysine <=> [Dihydrolipoyllysine-residue (2-methylpropanoyl)transferase] S-(2-methylpropanoyl)dihydrolipoyllysine + Thiamin diphosphate (R07600, EC 1.2.4.4). Catalysed by 2-oxoisovalerate dehydrogenase E1 component subunit alpha: bkdA, SFR_3662.
(S)-3-Methyl-2-oxopentanoic acid + Thiamin diphosphate => 2-Methyl-1-hydroxybutyl-ThPP. (S)-3-Methyl-2-oxopentanoic acid + Thiamin diphosphate <=> 2-Methyl-1-hydroxybutyl-ThPP + CO2 (R07603, EC 1.2.4.4). Catalysed by 2-oxoisovalerate dehydrogenase E1 component subunit alpha: bkdA, SFR_3662.
Enzyme N6-(lipoyl)lysine + 2-Methyl-1-hydroxybutyl-ThPP => [Dihydrolipoyllysine-residue (2-methylpropanoyl)transferase] S-(2-methylbutanoyl)dihydrolipoyllysine + Thiamin diphosphate. 2-Methyl-1-hydroxybutyl-ThPP + Enzyme N6-(lipoyl)lysine <=> [Dihydrolipoyllysine-residue (2-methylpropanoyl)transferase] S-(2-methylbutanoyl)dihydrolipoyllysine + Thiamin diphosphate (R07604, EC 1.2.4.4). Catalysed by 2-oxoisovalerate dehydrogenase E1 component subunit alpha: bkdA, SFR_3662.
(S)-2-Methylbutanoyl-CoA => 2-Methylbut-2-enoyl-CoA. (S)-2-Methylbutanoyl-CoA + Acceptor <=> 2-Methylbut-2-enoyl-CoA + Reduced acceptor (R03172, EC 1.3.8.7). Catalysed by acyl-CoA dehydrogenase: acd.
2-Methylbut-2-enoyl-CoA => (2S,3S)-3-Hydroxy-2-methylbutanoyl-CoA. (2S,3S)-3-Hydroxy-2-methylbutanoyl-CoA <=> 2-Methylbut-2-enoyl-CoA + H2O (R04204, EC 4.2.1.17). Catalysed by 3-hydroxyacyl-CoA dehydrogenase / enoyl-CoA hydratase / 3-hydroxybutyryl-CoA epimerase: SFR_0602.
(2S,3S)-3-Hydroxy-2-methylbutanoyl-CoA <=> 2-Methylacetoacetyl-CoA. (2S,3S)-3-Hydroxy-2-methylbutanoyl-CoA + NAD+ <=> 2-Methylacetoacetyl-CoA + NADH + H+ (R04203, EC 1.1.1.35). Catalysed by 3-hydroxyacyl-CoA dehydrogenase / enoyl-CoA hydratase / 3-hydroxybutyryl-CoA epimerase: SFR_0602.
2-Methylacetoacetyl-CoA => Propanoyl-CoA + Acetyl-CoA. Propanoyl-CoA + Acetyl-CoA <=> CoA + 2-Methylacetoacetyl-CoA (R00927, EC 2.3.1.16). Catalysed by acetyl-CoA acyltransferase: SFR_1066.
Acetyl-CoA <=> Acetoacetyl-CoA. 2 Acetyl-CoA <=> CoA + Acetoacetyl-CoA (R00238, EC 2.3.1.16). Catalysed by acetyl-CoA acyltransferase: SFR_1066.
2-Methylpropanoyl-CoA => 2-Methylprop-2-enoyl-CoA. 2-Methylpropanoyl-CoA + Acceptor <=> 2-Methylprop-2-enoyl-CoA + Reduced acceptor (R02661, EC 1.3.8.7). Catalysed by acyl-CoA dehydrogenase: acd.
2-Methylprop-2-enoyl-CoA => (S)-3-Hydroxyisobutyryl-CoA. 2-Methylprop-2-enoyl-CoA + H2O <=> (S)-3-Hydroxyisobutyryl-CoA (R04224, EC 4.2.1.17). Catalysed by 3-hydroxyacyl-CoA dehydrogenase / enoyl-CoA hydratase / 3-hydroxybutyryl-CoA epimerase: SFR_0602.
(S)-3-Hydroxyisobutyrate <=> (S)-Methylmalonate semialdehyde. (S)-3-Hydroxyisobutyrate + NAD+ <=> (S)-Methylmalonate semialdehyde + NADH + H+ (R05066, EC 1.1.1.31). Catalysed by 3-hydroxyisobutyrate dehydrogenase: SFR_0433.
3-Methylcrotonyl-CoA <=> 3-Hydroxyisovaleryl-CoA. 3-Hydroxyisovaleryl-CoA <=> 3-Methylcrotonyl-CoA + H2O (R04137, EC 4.2.1.17). Catalysed by 3-hydroxyacyl-CoA dehydrogenase / enoyl-CoA hydratase / 3-hydroxybutyryl-CoA epimerase: SFR_0602.
Acetoacetate <=> Acetoacetyl-CoA. Succinyl-CoA + Acetoacetate <=> Succinate + Acetoacetyl-CoA (R00410, EC 2.8.3.5). Catalysed by 3-oxoacid CoA-transferase subunit B: SFR_0112.
Acetoacetate => Acetoacetyl-CoA. ATP + Acetoacetate + CoA <=> AMP + Diphosphate + Acetoacetyl-CoA (R01357, EC 6.2.1.16). Catalysed by acetoacetyl-CoA synthetase: SFR_6335.
2-Methyl-3-oxopropanoate => Propanoyl-CoA. 2-Methyl-3-oxopropanoate + CoA + NAD+ <=> Propanoyl-CoA + CO2 + NADH + H+ (R00922, EC 1.2.1.27). Catalysed by malonate-semialdehyde dehydrogenase (acetylating) / methylmalonate-semialdehyde dehydrogenase: mmsA (SFR_0436), msdA (SFR_4973).
L-3-Aminoisobutanoate <=> (S)-Methylmalonate semialdehyde. L-3-Aminoisobutanoate + 2-Oxoglutarate <=> (S)-Methylmalonate semialdehyde + L-Glutamate (R04188, EC 2.6.1.22). Catalysed by 4-aminobutyrate aminotransferase / (S)-3-amino-2-methylpropionate transaminase / 5-aminovalerate transaminase: gabT (SFR_1540).
